Glycerophospholipid metabolism in Pseudoxanthomonas spadix BD-a59
Subsystem of KBase model GCF_000233915.3, a genome-scale metabolic model of Pseudoxanthomonas spadix BD-a59. It holds 50 reactions and 13 genes.
The model file names no subsystems; reactions are grouped by the subsystem or pathway that their identifiers have in BiGG, VMH, KEGG or MetaCyc, so a group may be only a fragment of its pathway.

1. diacylglycerol kinase (n-C14:1), EC 2.7.1.107
   ATP + 1,2-Diacyl-sn-glycerol ditetradec-7-enoyl <-> ADP + 1,2-ditetradec-7-enoyl-sn-glycerol 3-phosphate  (cytosol)
   Genes: DSC_RS02810 and DSC_RS04280

2. CDP-diacylglycerol synthetase (n-C14:1), EC 2.7.7.41
   CTP + 1,2-ditetradec-7-enoyl-sn-glycerol 3-phosphate <-> PPi + H+ + CDP-1,2-ditetradec-7-enoylglycerol  (cytosol)
   Genes: DSC_RS09570

3. Phosphatidylserine syntase (n-C14:1), EC 2.7.8.8
   L-Serine + CDP-1,2-ditetradec-7-enoylglycerol -> CMP + 2 H+ + phosphatidylserine ditetradec-7-enoyl  (cytosol)
   Genes: DSC_RS01560 and DSC_RS09380

4. Phosphatidylserine decarboxylase (n-C14:1), EC 4.1.1.65
   2 H+ + phosphatidylserine ditetradec-7-enoyl <-> CO2 + phosphatidylethanolamine ditetradec-7-enoyl  (cytosol)
   Genes: DSC_RS05895

5. Glycerophosphodiester phosphodiesterase (Glycerophosphoglycerol), EC 3.1.4.46
   H2O + Glycerophosphoglycerol -> H+ + Glycerol-3-phosphate + Glycerol  (cytosol)
   Genes: DSC_RS14735

6. sn-Glycerol-3-phosphate:NADP+ 2-oxidoreductase, EC 1.1.1.94
   NADP + Glycerol-3-phosphate <-> NADPH + H+ + Glycerone-phosphate  (cytosol)
   Genes: DSC_RS01075
   KEGG R00844

7. sn-Glycerol-3-phosphate:NAD+ 2-oxidoreductase, EC 1.1.1.8, 1.1.1.94
   NAD + Glycerol-3-phosphate <-> NADH + H+ + Glycerone-phosphate  (cytosol)
   Genes: DSC_RS01075
   KEGG R00842

8. glycerol-3-phosphate acyltransferase (C18:0), EC 2.3.1.15
   H+ + Glycerol-3-phosphate + Octadecanoyl-ACP -> ACP + 1-octadecanoyl-sn-glycerol 3-phosphate  (cytosol)
   Genes: DSC_RS00425

9. 1-octadecanoyl-sn-glycerol 3-phosphate O-acyltransferase (n-C18:0), EC 2.3.1.51
   2 H+ + Octadecanoyl-ACP + 1-octadecanoyl-sn-glycerol 3-phosphate -> ACP + 1,2-dioctadecanoyl-sn-glycerol 3-phosphate  (cytosol)
   Genes: DSC_RS13985 and DSC_RS00975

10. CDP-diacylglycerol synthetase (n-C18:0), EC 2.7.7.41
   CTP + 1,2-dioctadecanoyl-sn-glycerol 3-phosphate <-> PPi + H+ + CDP-1,2-dioctadecanoylglycerol  (cytosol)
   Genes: DSC_RS09570

11. Phosphatidylserine syntase (n-C18:0), EC 2.7.8.8
   L-Serine + CDP-1,2-dioctadecanoylglycerol -> CMP + 2 H+ + phosphatidylserine dioctadecanoyl  (cytosol)
   Genes: DSC_RS01560 and DSC_RS09380

12. Phosphatidylserine decarboxylase (n-C18:0), EC 4.1.1.65
   2 H+ + phosphatidylserine dioctadecanoyl <-> CO2 + phosphatidylethanolamine dioctadecanoyl  (cytosol)
   Genes: DSC_RS05895

13. Phosphatidylglycerol synthase (n-C18:0), EC 2.7.8.5
   Glycerol-3-phosphate + CDP-1,2-dioctadecanoylglycerol -> CMP + Phosphatidylglycerophosphate dioctadecanoyl  (cytosol)

14. phosphatidylglycerol phosphate phosphatase (n-C18:0), EC 3.1.3.27
   H2O + Phosphatidylglycerophosphate dioctadecanoyl -> Phosphate + H+ + Phosphatidylglycerol dioctadecanoyl  (cytosol)

15. diacylglycerol kinase (n-C18:0), EC 2.7.1.107
   ATP + 1,2-Diacyl-sn-glycerol dioctadecanoyl <-> ADP + 1,2-dioctadecanoyl-sn-glycerol 3-phosphate  (cytosol)
   Genes: DSC_RS02810 and DSC_RS04280

16. glycerol-3-phosphate acyltransferase (C12:0), EC 2.3.1.15
   Glycerol-3-phosphate + Dodecanoyl-ACP -> ACP + 1-dodecanoyl-sn-glycerol 3-phosphate  (cytosol)
   Genes: DSC_RS00425

17. 1-tetradecanoyl-sn-glycerol 3-phosphate O-acyltransferase (n-C12:0), EC 2.3.1.51
   H+ + Dodecanoyl-ACP + 1-dodecanoyl-sn-glycerol 3-phosphate -> ACP + 1,2-didodecanoyl-sn-glycerol 3-phosphate  (cytosol)
   Genes: DSC_RS13985 and DSC_RS00975

18. CDP-diacylglycerol synthetase (n-C12:0), EC 2.7.7.41
   CTP + 1,2-didodecanoyl-sn-glycerol 3-phosphate <-> PPi + H+ + CDP-1,2-didodecanoylglycerol  (cytosol)
   Genes: DSC_RS09570

19. Phosphatidylserine syntase (n-C12:0), EC 2.7.8.8
   L-Serine + CDP-1,2-didodecanoylglycerol -> CMP + 2 H+ + phosphatidylserine didodecanoyl  (cytosol)
   Genes: DSC_RS01560 and DSC_RS09380

20. Phosphatidylserine decarboxylase (n-C12:0), EC 4.1.1.65
   2 H+ + phosphatidylserine didodecanoyl <-> CO2 + phosphatidylethanolamine didodecanoyl  (cytosol)
   Genes: DSC_RS05895

21. diacylglycerol kinase (n-C12:0), EC 2.7.1.107
   ATP + 1,2-Diacyl-sn-glycerol didodecanoyl <-> ADP + 1,2-didodecanoyl-sn-glycerol 3-phosphate  (cytosol)
   Genes: DSC_RS02810 and DSC_RS04280

22. glycerol-3-phosphate acyltransferase (C14:0), EC 2.3.1.15
   Glycerol-3-phosphate + Myristoyl-ACP -> ACP + 1-tetradecanoyl-sn-glycerol 3-phosphate  (cytosol)
   Genes: DSC_RS00425

23. 1-tetradecanoyl-sn-glycerol 3-phosphate O-acyltransferase (n-C14:0), EC 2.3.1.51
   H+ + Myristoyl-ACP + 1-tetradecanoyl-sn-glycerol 3-phosphate -> ACP + 1,2-ditetradecanoyl-sn-glycerol 3-phosphate  (cytosol)
   Genes: DSC_RS13985 and DSC_RS00975

24. CDP-diacylglycerol synthetase (n-C14:0), EC 2.7.7.41
   CTP + 1,2-ditetradecanoyl-sn-glycerol 3-phosphate <-> PPi + H+ + CDP-1,2-ditetradecanoylglycerol  (cytosol)
   Genes: DSC_RS09570

25. Phosphatidylserine syntase (n-C14:0), EC 2.7.8.8
   L-Serine + CDP-1,2-ditetradecanoylglycerol -> CMP + 2 H+ + phosphatidylserine ditetradecanoyl  (cytosol)
   Genes: DSC_RS01560 and DSC_RS09380

26. Phosphatidylserine decarboxylase (n-C14:0), EC 4.1.1.65
   2 H+ + phosphatidylserine ditetradecanoyl <-> CO2 + phosphatidylethanolamine ditetradecanoyl  (cytosol)
   Genes: DSC_RS05895

27. diacylglycerol kinase (n-C14:0), EC 2.7.1.107
   ATP + 1,2-Diacyl-sn-glycerol ditetradecanoyl <-> ADP + 1,2-ditetradecanoyl-sn-glycerol 3-phosphate  (cytosol)
   Genes: DSC_RS02810 and DSC_RS04280

28. glycerol-3-phosphate acyltransferase (C18:1), EC 2.3.1.15
   2 H+ + Glycerol-3-phosphate + Octadecenoyl-ACP -> ACP + 1-octadec-11-enoyl-sn-glycerol 3-phosphate  (cytosol)
   Genes: DSC_RS00425

29. 1-octadec-7-enoyl-sn-glycerol 3-phosphate O-acyltransferase (n-C18:1), EC 2.3.1.51
   H+ + Octadecenoyl-ACP + 1-octadec-11-enoyl-sn-glycerol 3-phosphate -> ACP + 1,2-dioctadec-11-enoyl-sn-glycerol 3-phosphate  (cytosol)
   Genes: DSC_RS13985 and DSC_RS00975

30. diacylglycerol kinase (n-C18:1), EC 2.7.1.107
   ATP + 1,2-Diacyl-sn-glycerol dioctadec-11-enoyl <-> ADP + 1,2-dioctadec-11-enoyl-sn-glycerol 3-phosphate  (cytosol)
   Genes: DSC_RS02810 and DSC_RS04280

31. CDP-diacylglycerol synthetase (n-C18:1), EC 2.7.7.41
   CTP + 1,2-dioctadec-11-enoyl-sn-glycerol 3-phosphate <-> PPi + H+ + CDP-1,2-dioctadec-11-enoylglycerol  (cytosol)
   Genes: DSC_RS09570

32. Phosphatidylserine syntase (n-C18:1), EC 2.7.8.8
   L-Serine + CDP-1,2-dioctadec-11-enoylglycerol -> CMP + 2 H+ + phosphatidylserine dioctadec-11-enoyl  (cytosol)
   Genes: DSC_RS01560 and DSC_RS09380

33. Phosphatidylserine decarboxylase (n-C18:1), EC 4.1.1.65
   2 H+ + phosphatidylserine dioctadec-11-enoyl <-> CO2 + phosphatidylethanolamine dioctadec-11-enoyl  (cytosol)
   Genes: DSC_RS05895

34. glycerol-3-phosphate acyltransferase (C14:1), EC 2.3.1.15
   2 H+ + Glycerol-3-phosphate + Tetradecenoyl-ACP -> ACP + 1-tetradec-7-enoyl-sn-glycerol 3-phosphate  (cytosol)
   Genes: DSC_RS00425

35. 1-tetradec-7-enoyl-sn-glycerol 3-phosphate O-acyltransferase (n-C14:1), EC 2.3.1.51
   H+ + Tetradecenoyl-ACP + 1-tetradec-7-enoyl-sn-glycerol 3-phosphate -> ACP + 1,2-ditetradec-7-enoyl-sn-glycerol 3-phosphate  (cytosol)
   Genes: DSC_RS13985 and DSC_RS00975

36. glycerol-3-phosphate acyltransferase (C16:1), EC 2.3.1.15
   2 H+ + Glycerol-3-phosphate + Hexadecenoyl-ACP -> ACP + 1-hexadec-9-enoyl-sn-glycerol 3-phosphate  (cytosol)
   Genes: DSC_RS00425

37. 1-hexadec-7-enoyl-sn-glycerol 3-phosphate O-acyltransferase (n-C16:1), EC 2.3.1.51
   H+ + Hexadecenoyl-ACP + 1-hexadec-9-enoyl-sn-glycerol 3-phosphate -> ACP + 1,2-dihexadec-9-enoyl-sn-glycerol 3-phosphate  (cytosol)
   Genes: DSC_RS13985 and DSC_RS00975

38. CDP-diacylglycerol synthetase (n-C16:1), EC 2.7.7.41
   CTP + 1,2-dihexadec-9-enoyl-sn-glycerol 3-phosphate <-> PPi + H+ + CDP-1,2-dihexadec-9-enoylglycerol  (cytosol)
   Genes: DSC_RS09570

39. Phosphatidylserine syntase (n-C16:1), EC 2.7.8.8
   L-Serine + CDP-1,2-dihexadec-9-enoylglycerol -> CMP + 2 H+ + phosphatidylserine dihexadec-9-enoyl  (cytosol)
   Genes: DSC_RS01560 and DSC_RS09380

40. Phosphatidylserine decarboxylase (n-C16:1), EC 4.1.1.65
   2 H+ + phosphatidylserine dihexadec-9-enoyl <-> CO2 + phosphatidylethanolamine dihexadec-9enoyl  (cytosol)
   Genes: DSC_RS05895

41. diacylglycerol kinase (n-C16:1), EC 2.7.1.107
   ATP + 1,2-Diacyl-sn-glycerol dihexadec-9-enoyl <-> ADP + 1,2-dihexadec-9-enoyl-sn-glycerol 3-phosphate  (cytosol)
   Genes: DSC_RS02810 and DSC_RS04280

42. glycerol-3-phosphate acyltransferase (C16:0), EC 2.3.1.15
   2 H+ + Glycerol-3-phosphate + Palmitoyl-ACP -> ACP + 1-hexadecanoyl-sn-glycerol 3-phosphate  (cytosol)
   Genes: DSC_RS00425

43. 1-hexadecanoyl-sn-glycerol 3-phosphate O-acyltransferase (n-C16:0), EC 2.3.1.51
   H+ + Palmitoyl-ACP + 1-hexadecanoyl-sn-glycerol 3-phosphate -> ACP + 1,2-dihexadecanoyl-sn-glycerol 3-phosphate  (cytosol)
   Genes: DSC_RS13985 and DSC_RS00975

44. diacylglycerol kinase (n-C16:0), EC 2.7.1.107
   ATP + 1,2-Diacyl-sn-glycerol dihexadecanoyl <-> ADP + 1,2-dihexadecanoyl-sn-glycerol 3-phosphate  (cytosol)
   Genes: DSC_RS02810 and DSC_RS04280

45. CDP-diacylglycerol synthetase (n-C16:0), EC 2.7.7.41
   CTP + 1,2-dihexadecanoyl-sn-glycerol 3-phosphate <-> PPi + H+ + CDP-1,2-dihexadecanoylglycerol  (cytosol)
   Genes: DSC_RS09570

46. Phosphatidylserine syntase (n-C16:0), EC 2.7.8.8
   L-Serine + CDP-1,2-dihexadecanoylglycerol -> CMP + 2 H+ + phosphatidylserine dihexadecanoyl  (cytosol)
   Genes: DSC_RS01560 and DSC_RS09380

47. Phosphatidylserine decarboxylase (n-C16:0), EC 4.1.1.65
   2 H+ + phosphatidylserine dihexadecanoyl <-> CO2 + phosphatidylethanolamine dihexadecanoyl  (cytosol)
   Genes: DSC_RS05895

48. sn-Glycero-3-phosphocholine glycerophosphohydrolase, EC 3.1.4.2, 3.1.4.46
   H2O + Glycerophosphocholine -> H+ + Glycerol-3-phosphate + Choline  (cytosol)
   Genes: DSC_RS14735
   KEGG R01030

49. sn-Glycero-3-phosphoethanolamine glycerophosphohydrolase, EC 3.1.4.2, 3.1.4.46
   H2O + Glycerophosphoethanolamine -> H+ + Glycerol-3-phosphate + Aminoethanol  (cytosol)
   Genes: DSC_RS14735
   KEGG R01470

50. ethanolamine ammonia-lyase (acetaldehyde-forming), EC 4.3.1.7
   Aminoethanol -> NH3 + Acetaldehyde  (cytosol)
   Genes: DSC_RS07170 or DSC_RS07165
   KEGG R00749